One subsystem of 1502.338 (emmamglass/PATHGENN), a genome-scale metabolic model of Clostridium perfringens: 3 reactions and 4 genes.
The model file names no subsystems; reactions are grouped by the subsystem or pathway that their identifiers have in BiGG, VMH, KEGG or MetaCyc, so a group may be only a fragment of its pathway.
Gene identifiers with a prefix, such as fmi:F0R74_09860, appear to be sequence matches in KEGG and can belong to other species.

- 4-Carboxymuconolactone + H+ → CO2 + 3-oxoadipate-enol-lactone in the cytosol. 4-Carboxymuconolactone carboxy-lyase (EC 4.1.1.44), encoded by fmi:F0R74_09860.
- 3-oxoadipate-enol-lactone + H2O ⇌ 3-Oxoadipate + H+ in the cytosol. 4-Carboxymethylbut-3-en-4-olide enol-lactonohydrolase (EC 3.1.1.24), encoded by mpg:Theba_2721 or psyt:DSAG12_01232.
- NADPH + H+ + Acetoacetyl-CoA ⇌ NADP + (S)-3-Hydroxybutyryl-CoA in the cytosol. (S)-3-Hydroxybutanoyl-CoA:NADP+ oxidoreductase (EC 1.1.1.157), encoded by cpe:CPE2297.

Genes: mpg:Theba_2721, psyt:DSAG12_01232, fmi:F0R74_09860, cpe:CPE2297

Subsystem: Benzoate degradation